Glycerophospholipid metabolism in Salmonella enterica subsp enterica serovar Enteritidis str CDC 2010K 1729 (part 2 of 2)
Subsystem of AGORA2 Salmonella enterica subsp enterica serovar Enteritidis str CDC 2010K 1729, a genome-scale metabolic model of Salmonella enterica subsp enterica serovar Enteritidis str CDC 2010K 1729, version 2.01. It holds 189 reactions and 26 genes.

reaction | equation | compartment | EC | gene rule | PMID
PGPPAI17: anteisoheptadecanoyl-Phosphatidylglycerophosphate phosphohydrolase | Water + Phosphatidylglycerophosphate (14-methyl-hexadecanoyl, anteiso-C17) -> Phosphatidylglycerol (14-methyl-hexadecanoyl, anteiso-C17) + hydrogenphosphate | cytosol | 3.1.3.27 | SEEE1729_RS29030 or SEEE1729_RS34595 | -
PSSAAI17: anteisoheptadecanoyl-CDPdiacylglycerol-serine O-phosphatidyltransferase | CDP-1,2-dianteisoheptadecanoylglycerol (14-methyl-hexadecanoyl, anteiso-C17) + L-serine -> CMP + proton + Phosphatidylserine (14-methyl-hexadecanoyl, anteiso-C17) | cytosol | 2.7.8.8 | SEEE1729_RS26575 | -
PSDAI17: anteisoheptadecanoyl-phosphatidylserine decarboxylase | proton + Phosphatidylserine (14-methyl-hexadecanoyl, anteiso-C17) -> Carbon dioxide + Phosphatidylethanolamine (14-methyl-hexadecanoyl, anteiso-C17) | cytosol | 4.1.1.65 | SEEE1729_RS39825 | -
G3PATI14: isotetradecanoyl-glycerol-3-phosphate O-acyltransferase | Glycerol 3-phosphate + proton + fa1coa,Iso-C14:0 CoA Isotetradecanoyl-CoA -> 1-isotetradecanoyl-sn-glycerol 3-phosphate (12-methyl-tridecanoyl, iso-C14) + Coenzyme A | cytosol | 2.3.1.15 | SEEE1729_RS39285 or (SEEE1729_RS45705 and SEEE1729_RS37260) | -
ACOAAGPATI14: isotetradecanoyl-1-acylglycerol-3-phosphate O-acyltransferase | 1-isotetradecanoyl-sn-glycerol 3-phosphate (12-methyl-tridecanoyl, iso-C14) + fa1coa,Iso-C14:0 CoA Isotetradecanoyl-CoA -> Coenzyme A + proton + 1,2-diisotetradecanoyl-sn-glycerol 3-phosphate (12-methyl-tridecanoyl, iso-C14) | cytosol | 2.3.1.51 | SEEE1729_RS45540 | -
DASYNI14: isotetradecanoyl-phosphatidate cytidylyltransferase | CTP + proton + 1,2-diisotetradecanoyl-sn-glycerol 3-phosphate (12-methyl-tridecanoyl, iso-C14) -> CDP-1,2-diisotetradecanoylglycerol (12-methyl-tridecanoyl, iso-C14) + Diphosphate | cytosol | 2.7.7.41 | SEEE1729_RS26425 | -
PGSAI14: isotetradecanoyl-CDPdiacylglycerolsn-glycerol-3-phosphate 3-phosphatidyltransferase | CDP-1,2-diisotetradecanoylglycerol (12-methyl-tridecanoyl, iso-C14) + Glycerol 3-phosphate -> CMP + proton + Phosphatidylglycerophosphate (12-methyltridecanoyl, iso-C14) | cytosol | 2.7.8.5 | SEEE1729_RS33340 | -
PGPPI14: isotetradecanoyl-Phosphatidylglycerophosphate phosphohydrolase | Water + Phosphatidylglycerophosphate (12-methyltridecanoyl, iso-C14) -> Phosphatidylglycerol (12-methyltridecanoyl, iso-C14) + hydrogenphosphate | cytosol | 3.1.3.27 | SEEE1729_RS29030 or SEEE1729_RS34595 | -
PSSAI14: isotetradecanoyl-CDPdiacylglycerol-serine O-phosphatidyltransferase | CDP-1,2-diisotetradecanoylglycerol (12-methyl-tridecanoyl, iso-C14) + L-serine -> CMP + proton + Phosphatidylserine (12-methyl-tridecanoyl, iso-C14) | cytosol | 2.7.8.8 | SEEE1729_RS26575 | -
PSDI14: isotetradecanoyl-phosphatidylserine decarboxylase | proton + Phosphatidylserine (12-methyl-tridecanoyl, iso-C14) -> Carbon dioxide + Phosphatidylethanolamine (12-methyl-tridecanoyl, iso-C14) | cytosol | 4.1.1.65 | SEEE1729_RS39825 | -
G3PATI15: isopentadecanoyl-glycerol-3-phosphate O-acyltransferase | Glycerol 3-phosphate + proton + fa3coa,Iso-C15:0 CoA Isopentadecanoyl-CoA -> 1-isopentadecanoyl-sn-glycerol 3-phosphate (13-methyl-tetradecanoyl, iso-C15) + Coenzyme A | cytosol | 2.3.1.15 | SEEE1729_RS39285 or (SEEE1729_RS37260 and SEEE1729_RS45705) | -
ACOAAGPATI15: isopentadecanoyl-1-acylglycerol-3-phosphate O-acyltransferase | 1-isopentadecanoyl-sn-glycerol 3-phosphate (13-methyl-tetradecanoyl, iso-C15) + fa3coa,Iso-C15:0 CoA Isopentadecanoyl-CoA -> Coenzyme A + proton + 1,2-diisopentadecanoyl-sn-glycerol 3-phosphate (13-methyl-tetradecanoyl, iso-C15) | cytosol | 2.3.1.51 | SEEE1729_RS45540 | -
DASYNI15: isopentadecanoyl-phosphatidate cytidylyltransferase | CTP + proton + 1,2-diisopentadecanoyl-sn-glycerol 3-phosphate (13-methyl-tetradecanoyl, iso-C15) -> CDP-1,2-diisopentadecanoylglycerol (13-methyl-tetradecanoyl, iso-C15) + Diphosphate | cytosol | 2.7.7.41 | SEEE1729_RS26425 | -
PGSAI15: isopentadecanoyl-CDPdiacylglycerolsn-glycerol-3-phosphate 3-phosphatidyltransferase | CDP-1,2-diisopentadecanoylglycerol (13-methyl-tetradecanoyl, iso-C15) + Glycerol 3-phosphate -> CMP + proton + Phosphatidylglycerophosphate (13-methyltetradecanoyl, iso-C15) | cytosol | 2.7.8.5 | SEEE1729_RS33340 | -
PGPPI15: isopentadecanoyl-Phosphatidylglycerophosphate phosphohydrolase | Water + Phosphatidylglycerophosphate (13-methyltetradecanoyl, iso-C15) -> Phosphatidylglycerol (13-methyltetradecanoyl, iso-C15) + hydrogenphosphate | cytosol | 3.1.3.27 | SEEE1729_RS29030 or SEEE1729_RS34595 | -
PSSAI15: isopentadecanoyl-CDPdiacylglycerol-serine O-phosphatidyltransferase | CDP-1,2-diisopentadecanoylglycerol (13-methyl-tetradecanoyl, iso-C15) + L-serine -> CMP + proton + Phosphatidylserine (13-methyl-tetradecanoyl, iso-C15) | cytosol | 2.7.8.8 | SEEE1729_RS26575 | -
PSDI15: isopentadecanoyl-phosphatidylserine decarboxylase | proton + Phosphatidylserine (13-methyl-tetradecanoyl, iso-C15) -> Carbon dioxide + Phosphatidylethanolamine (13-methyl-tetradecanoyl, iso-C15) | cytosol | 4.1.1.65 | SEEE1729_RS39825 | -
G3PATI16: isohexadecanoyl-glycerol-3-phosphate O-acyltransferase | Glycerol 3-phosphate + proton + fa6coa,Iso-C16:0 CoA Isohexadecanoyl-CoA -> 1-isohexadecanoyl-sn-glycerol 3-phosphate (14-methyl-pentadecanoyl, iso-C16) + Coenzyme A | cytosol | 2.3.1.15 | SEEE1729_RS39285 or (SEEE1729_RS37260 and SEEE1729_RS45705) | -
ACOAAGPATI16: isohexadecanoyl-1-acylglycerol-3-phosphate O-acyltransferase | 1-isohexadecanoyl-sn-glycerol 3-phosphate (14-methyl-pentadecanoyl, iso-C16) + fa6coa,Iso-C16:0 CoA Isohexadecanoyl-CoA -> Coenzyme A + proton + 1,2-diisohexadecanoyl-sn-glycerol 3-phosphate (14-methyl-pentadecanoyl, iso-C16) | cytosol | 2.3.1.51 | SEEE1729_RS45540 | -
DASYNI16: isohexadecanoyl-phosphatidate cytidylyltransferase | CTP + proton + 1,2-diisohexadecanoyl-sn-glycerol 3-phosphate (14-methyl-pentadecanoyl, iso-C16) -> CDP-1,2-diisohexadecanoylglycerol (14-methyl-pentadecanoyl, iso-C16) + Diphosphate | cytosol | 2.7.7.41 | SEEE1729_RS26425 | -
PGSAI16: isohexadecanoyl-CDPdiacylglycerolsn-glycerol-3-phosphate 3-phosphatidyltransferase | CDP-1,2-diisohexadecanoylglycerol (14-methyl-pentadecanoyl, iso-C16) + Glycerol 3-phosphate -> CMP + proton + Phosphatidylglycerophosphate (14-methylpentadecanoyl, iso-C16) | cytosol | 2.7.8.5 | SEEE1729_RS33340 | -
PGPPI16: isohexadecanoyl-Phosphatidylglycerophosphate phosphohydrolase | Water + Phosphatidylglycerophosphate (14-methylpentadecanoyl, iso-C16) -> Phosphatidylglycerol (14-methylpentadecanoyl, iso-C16) + hydrogenphosphate | cytosol | 3.1.3.27 | SEEE1729_RS29030 or SEEE1729_RS34595 | -
PSSAI16: isohexadecanoyl-CDPdiacylglycerol-serine O-phosphatidyltransferase | CDP-1,2-diisohexadecanoylglycerol (14-methyl-pentadecanoyl, iso-C16) + L-serine -> CMP + proton + Phosphatidylserine (14-methyl-pentadecanoyl, iso-C16) | cytosol | 2.7.8.8 | SEEE1729_RS26575 | -
PSDI16: isohexadecanoyl-phosphatidylserine decarboxylase | proton + Phosphatidylserine (14-methyl-pentadecanoyl, iso-C16) -> Carbon dioxide + Phosphatidylethanolamine (14-methyl-pentadecanoyl, iso-C16) | cytosol | 4.1.1.65 | SEEE1729_RS39825 | -
G3PATI17: isoheptadecanoyl-glycerol-3-phosphate O-acyltransferase | Glycerol 3-phosphate + fa11coa, Iso-C17:0 CoA Isoheptadecanoyl-CoA -> 1-isoheptadecanoyl-sn-glycerol 3-phosphate (15-methyl-hexadecanoyl, iso-C17) + Coenzyme A | cytosol | 2.3.1.15 | SEEE1729_RS39285 or (SEEE1729_RS37260 and SEEE1729_RS45705) | -
ACOAAGPATI17: isoheptadecanoyl-1-acylglycerol-3-phosphate O-acyltransferase | 1-isoheptadecanoyl-sn-glycerol 3-phosphate (15-methyl-hexadecanoyl, iso-C17) + fa11coa, Iso-C17:0 CoA Isoheptadecanoyl-CoA -> Coenzyme A + 1,2-diisoheptadecanoyl-sn-glycerol 3-phosphate (15-methyl-hexadecanoyl, iso-C17) | cytosol | 2.3.1.51 | SEEE1729_RS45540 | -
DASYNI17: isoheptadecanoyl-phosphatidate cytidylyltransferase | CTP + proton + 1,2-diisoheptadecanoyl-sn-glycerol 3-phosphate (15-methyl-hexadecanoyl, iso-C17) -> CDP-1,2-diisoheptadecanoylglycerol (15-methyl-hexadecanoyl, iso-C17) + Diphosphate | cytosol | 2.7.7.41 | SEEE1729_RS26425 | -
PGSAI17: isoheptadecanoyl-CDPdiacylglycerolsn-glycerol-3-phosphate 3-phosphatidyltransferase | CDP-1,2-diisoheptadecanoylglycerol (15-methyl-hexadecanoyl, iso-C17) + Glycerol 3-phosphate -> CMP + proton + Phosphatidylglycerophosphate (15-methyl-hexadecanoyl, iso-C17) | cytosol | 2.7.8.5 | SEEE1729_RS33340 | -
PGPPI17: isoheptadecanoyl-Phosphatidylglycerophosphate phosphohydrolase | Water + Phosphatidylglycerophosphate (15-methyl-hexadecanoyl, iso-C17) -> Phosphatidylglycerol (15-methyl-hexadecanoyl, iso-C17) + hydrogenphosphate | cytosol | 3.1.3.27 | SEEE1729_RS29030 or SEEE1729_RS34595 | -
PSSAI17: isoheptadecanoyl-CDPdiacylglycerol-serine O-phosphatidyltransferase | CDP-1,2-diisoheptadecanoylglycerol (15-methyl-hexadecanoyl, iso-C17) + L-serine -> CMP + proton + Phosphatidylserine (15-methyl-hexadecanoyl, iso-C17) | cytosol | 2.7.8.8 | SEEE1729_RS26575 | -
PSDI17: isoheptadecanoyl-phosphatidylserine decarboxylase | proton + Phosphatidylserine (15-methyl-hexadecanoyl, iso-C17) -> Carbon dioxide + Phosphatidylethanolamine (15-methyl-hexadecanoyl, iso-C17) | cytosol | 4.1.1.65 | SEEE1729_RS39825 | -
G3PD1: Glycerol-3-Phosphate Dehydrogenase (NAD) | Glycerol 3-phosphate + Nicotinamide adenine dinucleotide <-> Dihydroxyacetone phosphate + proton + Nicotinamide adenine dinucleotide - reduced | cytosol | 1.1.1.94 | SEEE1729_RS42060 | -
G3PD2: glycerol-3-phosphate dehydrogenase (NADP) | Glycerol 3-phosphate + Nicotinamide adenine dinucleotide phosphate -> Dihydroxyacetone phosphate + proton + Nicotinamide adenine dinucleotide phosphate - reduced | cytosol | 1.1.1.94 | SEEE1729_RS42060 | -
G3PD5: glycerol-3-phosphate dehydrogenase (ubiquinone-8) | Glycerol 3-phosphate + Ubiquinone-8 -> Dihydroxyacetone phosphate + Ubiquinol-8 | cytosol | 1.1.99.5 | SEEE1729_RS41190 or (SEEE1729_RS28155 and SEEE1729_RS28150) | -
G3PD6: glycerol-3-phosphate dehydrogenase (menaquinone-8) | Glycerol 3-phosphate + Menaquinone 8 -> Dihydroxyacetone phosphate + Menaquinol 8 | cytosol | 1.1.99.5 | SEEE1729_RS41190 or (SEEE1729_RS28155 and SEEE1729_RS28150) | -
G3PD7: glycerol-3-phosphate dehydrogenase (demethylmenaquinone-8) | 2-Demethylmenaquinone 8 + Glycerol 3-phosphate -> 2-Demethylmenaquinol 8 + Dihydroxyacetone phosphate | cytosol | 1.1.99.5 | SEEE1729_RS41190 or (SEEE1729_RS28155 and SEEE1729_RS28150) | -
G3PD8i: glycerol 3 phosphate dehydrogenase FAD irreversible | Flavin adenine dinucleotide oxidized + Glycerol 3-phosphate -> Dihydroxyacetone phosphate + Flavin adenine dinucleotide reduced | cytosol | - | SEEE1729_RS28150 or SEEE1729_RS41190 or SEEE1729_RS28155 | -
PSSA140: Phosphatidylserine syntase (n-C14:0) | CDP-1,2-ditetradecanoylglycerol + L-serine -> CMP + proton + phosphatidylserine (ditetradecanoyl, n-C14:0) | cytosol | 2.7.8.8 | SEEE1729_RS26575 | -
PSD140: Phosphatidylserine decarboxylase (n-C14:0) | proton + phosphatidylserine (ditetradecanoyl, n-C14:0) -> Carbon dioxide + phosphatidylethanolamine (ditetradecanoyl, n-C14:0) | cytosol | 4.1.1.65 | SEEE1729_RS39825 | -
CHCOAL: 6-carboxyhexanoate-CoA ligase | ATP + Coenzyme A + Pimelate -> AMP + Pimeloyl-CoA + Diphosphate | cytosol | 6.2.1.14 | - | -
DAGK120: diacylglycerol kinase (n-C12:0) | 1,2-Diacyl-sn-glycerol (didodecanoyl, n-C12:0) + ATP -> ADP + proton + 1,2-didodecanoyl-sn-glycerol 3-phosphate | cytosol | 2.7.1.107 | SEEE1729_RS39290 | -
DAGK140: diacylglycerol kinase (n-C14:0) | 1,2-Diacyl-sn-glycerol (ditetradecanoyl, n-C14:0) + ATP -> ADP + proton + 1,2-ditetradecanoyl-sn-glycerol 3-phosphate | cytosol | 2.7.1.107 | SEEE1729_RS39290 | -
DAGK141: diacylglycerol kinase (n-C14:1) | 1,2-Diacyl-sn-glycerol (ditetradec-7-enoyl, n-C14:1) + ATP -> ADP + proton + 1,2-ditetradec-7-enoyl-sn-glycerol 3-phosphate | cytosol | 2.7.1.107 | SEEE1729_RS39290 | -
DAGK160: diacylglycerol kinase (n-C16:0) | 1,2-Diacyl-sn-glycerol (dihexadecanoyl, n-C16:0) + ATP -> ADP + proton + 1,2-dihexadecanoyl-sn-glycerol 3-phosphate | cytosol | 2.7.1.107 | SEEE1729_RS39290 | -
DAGK161: diacylglycerol kinase (n-C16:1) | 1,2-Diacyl-sn-glycerol (dihexadec-9-enoyl, n-C16:1) + ATP -> ADP + proton + 1,2-dihexadec-9-enoyl-sn-glycerol 3-phosphate | cytosol | 2.7.1.107 | SEEE1729_RS39290 | -
DAGK180: diacylglycerol kinase (n-C18:0) | 1,2-Diacyl-sn-glycerol (dioctadecanoyl, n-C18:0) + ATP -> ADP + proton + 1,2-dioctadecanoyl-sn-glycerol 3-phosphate | cytosol | 2.7.1.107 | SEEE1729_RS39290 | -
DAGK181: diacylglycerol kinase (n-C18:1) | 1,2-Diacyl-sn-glycerol (dioctadec-11-enoyl, n-C18:1) + ATP -> ADP + proton + 1,2-dioctadec-11-enoyl-sn-glycerol 3-phosphate | cytosol | 2.7.1.107 | SEEE1729_RS39290 | -
GPDDA1: Glycerophosphodiester Phosphodiesterase (Glycerophosphocholine) | sn-Glycero-3-phosphocholine + Water -> Choline + Glycerol 3-phosphate + proton | cytosol | 3.1.4.2, 3.1.4.46 | SEEE1729_RS41320 or SEEE1729_RS28165 | -
IAHDGK: anteisoheptadecanoyl-Diacylglycerol kinase | 1,2-Dianteisoheptadecanoyl-sn-glycerol + ATP -> ADP + proton + 1,2-dianteisoheptadecanoyl-sn-glycerol 3-phosphate (14-methyl-hexadecanoyl, anteiso-C17) | cytosol | 2.7.1.107 | SEEE1729_RS39290 | -
IAPDGK: anteisopentadecanoyl-Diacylglycerol kinase | 1,2-Dianteisopentadecanoyl-sn-glycerol + ATP -> ADP + proton + 1,2-dianteisopentadecanoyl-sn-glycerol 3-phosphate (12-methyl-tetradecanoyl, anteiso-C15) | cytosol | 2.7.1.107 | SEEE1729_RS39290 | -
IHDGK: isoheptadecanoyl-Diacylglycerol kinase | 1,2-Diisoheptadecanoyl-sn-glycerol + ATP -> ADP + proton + 1,2-diisoheptadecanoyl-sn-glycerol 3-phosphate (15-methyl-hexadecanoyl, iso-C17) | cytosol | 2.7.1.107 | SEEE1729_RS39290 | -
IHXDGK: isohexadecanoyl-Diacylglycerol kinase | 1,2-Diisohexadecanoyl-sn-glycerol + ATP -> ADP + proton + 1,2-diisohexadecanoyl-sn-glycerol 3-phosphate (14-methyl-pentadecanoyl, iso-C16) | cytosol | 2.7.1.107 | SEEE1729_RS39290 | -
IPDGK: isopentadecanoyl-Diacylglycerol kinase | 1,2-Diisopentadecanoyl-sn-glycerol + ATP -> ADP + proton + 1,2-diisopentadecanoyl-sn-glycerol 3-phosphate (13-methyl-tetradecanoyl, iso-C15) | cytosol | 2.7.1.107 | SEEE1729_RS39290 | -
ITDGK: isotetradecanoyl-Diacylglycerol kinase | 1,2-Diisotetradecanoyl-sn-glycerol + ATP -> ADP + proton + 1,2-diisotetradecanoyl-sn-glycerol 3-phosphate (12-methyl-tridecanoyl, iso-C14) | cytosol | 2.7.1.107 | SEEE1729_RS39290 | -
LPLIPAL1E120: Lysophospholipase L1 (2-acylglycerophosphoethanolamine, n-C12:0) | 1-Acyl-sn-glycero-3-phosphoethanolamine (n-C12:0) + Water -> laurate + sn-Glycero-3-phosphoethanolamine + proton | cytosol | 3.1.1.5 | SEEE1729_RS25075 | -
GPDDA2: Glycerophosphodiester phosphodiesterase (Glycerophosphoethanolamine) | sn-Glycero-3-phosphoethanolamine + Water -> Ethanolamine + Glycerol 3-phosphate + proton | cytosol | 3.1.4.46 | SEEE1729_RS41320 or SEEE1729_RS28165 | -
LPLIPAL1E140: Lysophospholipase L1 (2-acylglycerophosphoethanolamine, n-C14:0) | 1-Acyl-sn-glycero-3-phosphoethanolamine (n-C14:0) + Water -> sn-Glycero-3-phosphoethanolamine + proton + tetradecanoate (n-C14:0) | cytosol | 3.1.1.5 | SEEE1729_RS25075 | -
LPLIPAL1E141: Lysophospholipase L1 (2-acylglycerophosphoethanolamine, n-C14:1) | 1-Acyl-sn-glycero-3-phosphoethanolamine (n-C14:1) + Water -> sn-Glycero-3-phosphoethanolamine + proton + tetradecenoate (n-C14:1) | cytosol | 3.1.1.5 | SEEE1729_RS25075 | -
LPLIPAL1E160: Lysophospholipase L1 (2-acylglycerophosphoethanolamine, n-C16:0) | 1-Acyl-sn-glycero-3-phosphoethanolamine (n-C16:0) + Water -> sn-Glycero-3-phosphoethanolamine + proton + Hexadecanoate (n-C16:0) | cytosol | 3.1.1.5 | SEEE1729_RS25075 | -
LPLIPAL1E161: Lysophospholipase L1 (2-acylglycerophosphoethanolamine, n-C16:1) | 1-Acyl-sn-glycero-3-phosphoethanolamine (n-C16:1) + Water -> sn-Glycero-3-phosphoethanolamine + proton + Hexadecenoate (n-C16:1) | cytosol | 3.1.1.5 | SEEE1729_RS25075 | -
LPLIPAL1E180: Lysophospholipase L1 (2-acylglycerophosphoethanolamine, n-C18:0) | 1-Acyl-sn-glycero-3-phosphoethanolamine (n-C18:0) + Water -> sn-Glycero-3-phosphoethanolamine + proton + octadecanoate (n-C18:0) | cytosol | 3.1.1.5 | SEEE1729_RS25075 | -
LPLIPAL1E181: Lysophospholipase L1 (2-acylglycerophosphoethanolamine, n-C18:1) | 1-Acyl-sn-glycero-3-phosphoethanolamine (n-C18:1) + Water -> sn-Glycero-3-phosphoethanolamine + proton + octadecenoate (n-C18:1) | cytosol | 3.1.1.5 | SEEE1729_RS25075 | -
LPLIPAL1G120: Lysophospholipase L1 (2-acylglycerophosphoglycerol, n-C12:0) | 1-Acyl-sn-glycero-3-phosphoglycerol (n-C12:0) + Water -> laurate + Glycerophosphoglycerol + proton | cytosol | 3.1.1.5 | SEEE1729_RS25075 | -
GPDDA4: Glycerophosphodiester phosphodiesterase (Glycerophosphoglycerol) | Glycerophosphoglycerol + Water -> Glycerol 3-phosphate + Glycerol + proton | cytosol | 3.1.4.46 | SEEE1729_RS41320 or SEEE1729_RS28165 | -
LPLIPAL1G140: Lysophospholipase L1 (2-acylglycerophosphoglycerol, n-C14:0) | 1-Acyl-sn-glycero-3-phosphoglycerol (n-C14:0) + Water -> Glycerophosphoglycerol + proton + tetradecanoate (n-C14:0) | cytosol | 3.1.1.5 | SEEE1729_RS25075 | -
LPLIPAL1G141: Lysophospholipase L1 (2-acylglycerophosphoglycerol, n-C14:1) | 1-Acyl-sn-glycero-3-phosphoglycerol (n-C14:1) + Water -> Glycerophosphoglycerol + proton + tetradecenoate (n-C14:1) | cytosol | 3.1.1.5 | SEEE1729_RS25075 | -
LPLIPAL1G160: Lysophospholipase L1 (2-acylglycerophosphoglycerol, n-C16:0) | 1-Acyl-sn-glycero-3-phosphoglycerol (n-C16:0) + Water -> Glycerophosphoglycerol + proton + Hexadecanoate (n-C16:0) | cytosol | 3.1.1.5 | SEEE1729_RS25075 | -
LPLIPAL1G161: Lysophospholipase L1 (2-acylglycerophosphoglycerol, n-C16:1) | 1-Acyl-sn-glycero-3-phosphoglycerol (n-C16:1) + Water -> Glycerophosphoglycerol + proton + Hexadecenoate (n-C16:1) | cytosol | 3.1.1.5 | SEEE1729_RS25075 | -
LPLIPAL1G180: Lysophospholipase L1 (2-acylglycerophosphoglycerol, n-C18:0) | 1-Acyl-sn-glycero-3-phosphoglycerol (n-C18:0) + Water -> Glycerophosphoglycerol + proton + octadecanoate (n-C18:0) | cytosol | 3.1.1.5 | SEEE1729_RS25075 | -
LPLIPAL1G181: Lysophospholipase L1 (2-acylglycerophosphoglycerol, n-C18:1) | 1-Acyl-sn-glycero-3-phosphoglycerol (n-C18:1) + Water -> Glycerophosphoglycerol + proton + octadecenoate (n-C18:1) | cytosol | 3.1.1.5 | SEEE1729_RS25075 | -
LPLIPAL2A120: Lysophospholipase L2 (2-acylglycerophosphotidate, n-C12:0) | 2-dodecanoyl-sn-glycerol 3-phosphate + Water -> laurate + Glycerol 3-phosphate + 2 proton | cytosol | 3.1.1.5 | SEEE1729_RS25075 | -
LPLIPAL2A140: Lysophospholipase L2 (2-acylglycerophosphotidate, n-C14:0) | 2-tetradecanoyl-sn-glycerol 3-phosphate + Water -> Glycerol 3-phosphate + 2 proton + tetradecanoate (n-C14:0) | cytosol | 3.1.1.5 | SEEE1729_RS25075 | -
LPLIPAL2A141: Lysophospholipase L2 (2-acylglycerophosphotidate, n-C14:1) | 2-tetradec-7-enoyl-sn-glycerol 3-phosphate + Water -> Glycerol 3-phosphate + 2 proton + tetradecenoate (n-C14:1) | cytosol | 3.1.1.5 | SEEE1729_RS25075 | -
LPLIPAL2A160: Lysophospholipase L2 (2-acylglycerophosphotidate, n-C16:0) | 2-hexadecanoyl-sn-glycerol 3-phosphate + Water -> Glycerol 3-phosphate + 2 proton + Hexadecanoate (n-C16:0) | cytosol | 3.1.1.5 | SEEE1729_RS25075 | -
LPLIPAL2A161: Lysophospholipase L2 (2-acylglycerophosphotidate, n-C16:1) | 2-hexadec-9-enoyl-sn-glycerol 3-phosphate + Water -> Glycerol 3-phosphate + 2 proton + Hexadecenoate (n-C16:1) | cytosol | 3.1.1.5 | SEEE1729_RS25075 | -
LPLIPAL2A180: Lysophospholipase L2 (2-acylglycerophosphotidate, n-C18:0) | 2-octadecanoyl-sn-glycerol 3-phosphate + Water -> Glycerol 3-phosphate + 2 proton + octadecanoate (n-C18:0) | cytosol | 3.1.1.5 | SEEE1729_RS25075 | -
LPLIPAL2A181: Lysophospholipase L2 (2-acylglycerophosphotidate, n-C18:1) | 2-octadec-11-enoyl-sn-glycerol 3-phosphate + Water -> Glycerol 3-phosphate + 2 proton + octadecenoate (n-C18:1) | cytosol | 3.1.1.5 | SEEE1729_RS25075 | -
LPLIPAL2E120: Lysophospholipase L2 (2-acylglycerophosphoethanolamine, n-C12:0) | 2-Acyl-sn-glycero-3-phosphoethanolamine (n-C12:0) + Water -> laurate + sn-Glycero-3-phosphoethanolamine + proton | cytosol | 3.1.1.5 | SEEE1729_RS25075 | -
LPLIPAL2E140: Lysophospholipase L2 (2-acylglycerophosphoethanolamine, n-C14:0) | 2-Acyl-sn-glycero-3-phosphoethanolamine (n-C14:0) + Water -> sn-Glycero-3-phosphoethanolamine + proton + tetradecanoate (n-C14:0) | cytosol | 3.1.1.5 | SEEE1729_RS25075 | -
LPLIPAL2E141: Lysophospholipase L2 (2-acylglycerophosphoethanolamine, n-C14:1) | 2-Acyl-sn-glycero-3-phosphoethanolamine (n-C14:1) + Water -> sn-Glycero-3-phosphoethanolamine + proton + tetradecenoate (n-C14:1) | cytosol | 3.1.1.5 | SEEE1729_RS25075 | -
LPLIPAL2E160: Lysophospholipase L2 (2-acylglycerophosphoethanolamine, n-C16:0) | 2-Acyl-sn-glycero-3-phosphoethanolamine (n-C16:0) + Water -> sn-Glycero-3-phosphoethanolamine + proton + Hexadecanoate (n-C16:0) | cytosol | 3.1.1.5 | SEEE1729_RS25075 | -
LPLIPAL2E161: Lysophospholipase L2 (2-acylglycerophosphoethanolamine, n-C16:1) | 2-Acyl-sn-glycero-3-phosphoethanolamine (n-C16:1) + Water -> sn-Glycero-3-phosphoethanolamine + proton + Hexadecenoate (n-C16:1) | cytosol | 3.1.1.5 | SEEE1729_RS25075 | -
LPLIPAL2E180: Lysophospholipase L2 (2-acylglycerophosphoethanolamine, n-C18:0) | 2-Acyl-sn-glycero-3-phosphoethanolamine (n-C18:0) + Water -> sn-Glycero-3-phosphoethanolamine + proton + octadecanoate (n-C18:0) | cytosol | 3.1.1.5 | SEEE1729_RS25075 | -
LPLIPAL2E181: Lysophospholipase L2 (2-acylglycerophosphoethanolamine, n-C18:1) | 2-Acyl-sn-glycero-3-phosphoethanolamine (n-C18:1) + Water -> sn-Glycero-3-phosphoethanolamine + proton + octadecenoate (n-C18:1) | cytosol | 3.1.1.5 | SEEE1729_RS25075 | -
LPLIPAL2G120: Lysophospholipase L2 (2-acylglycerophosphoglycerol, n-C12:0) | 2-Acyl-sn-glycero-3-phosphoglycerol (n-C12:0) + Water -> laurate + Glycerophosphoglycerol + proton | cytosol | 3.1.1.5 | SEEE1729_RS25075 | -
LPLIPAL2G140: Lysophospholipase L2 (2-acylglycerophosphoglycerol, n-C14:0) | 2-Acyl-sn-glycero-3-phosphoglycerol (n-C14:0) + Water -> Glycerophosphoglycerol + proton + tetradecanoate (n-C14:0) | cytosol | 3.1.1.5 | SEEE1729_RS25075 | -
LPLIPAL2G141: Lysophospholipase L2 (2-acylglycerophosphoglycerol, n-C14:1) | 2-Acyl-sn-glycero-3-phosphoglycerol (n-C14:1) + Water -> Glycerophosphoglycerol + proton + tetradecenoate (n-C14:1) | cytosol | 3.1.1.5 | SEEE1729_RS25075 | -
LPLIPAL2G160: Lysophospholipase L2 (2-acylglycerophosphoglycerol, n-C16:0) | 2-Acyl-sn-glycero-3-phosphoglycerol (n-C16:0) + Water -> Glycerophosphoglycerol + proton + Hexadecanoate (n-C16:0) | cytosol | 3.1.1.5 | SEEE1729_RS25075 | -
LPLIPAL2G161: Lysophospholipase L2 (2-acylglycerophosphoglycerol, n-C16:1) | 2-Acyl-sn-glycero-3-phosphoglycerol (n-C16:1) + Water -> Glycerophosphoglycerol + proton + Hexadecenoate (n-C16:1) | cytosol | 3.1.1.5 | SEEE1729_RS25075 | -
LPLIPAL2G180: Lysophospholipase L2 (2-acylglycerophosphoglycerol, n-C18:0) | 2-Acyl-sn-glycero-3-phosphoglycerol (n-C18:0) + Water -> Glycerophosphoglycerol + proton + octadecanoate (n-C18:0) | cytosol | 3.1.1.5 | SEEE1729_RS25075 | -
LPLIPAL2G181: Lysophospholipase L2 (2-acylglycerophosphoglycerol, n-C18:1) | 2-Acyl-sn-glycero-3-phosphoglycerol (n-C18:1) + Water -> Glycerophosphoglycerol + proton + octadecenoate (n-C18:1) | cytosol | 3.1.1.5 | SEEE1729_RS25075 | -